Gut microbiome atlas model msp_0392: Sphingolipid metabolism
Organism: Firmicutes bacterium CAG:238 (metagenomic species pangenome msp_0392)
3 reactions.
The model file names no subsystems; reactions are grouped by the subsystem or pathway that their identifiers have in BiGG, VMH, KEGG or MetaCyc, so a group may be only a fragment of its pathway.

- H2O + LacCer -> beta D-Galactose + Glucocerebroside in the cytosol. beta-D-Galactosyl-1,4-beta-D-glucosylceramide galactohydrolase (EC 3.2.1.23), no gene assigned.
- H2O + LacCer -> Galactose + Glucocerebroside in the cytosol. beta-D-Galactosyl-1,4-beta-D-glucosylceramide galactohydrolase (EC 3.2.1.23), no gene assigned.
- H2O + Digalactosylceramide -> Galactose + Cerebroside in the cytosol. Digalactosylceramide galactohydrolase (EC 3.2.1.22), no gene assigned.